A KEGG organism pathway
Organism: Rickettsia endosymbiont of Cimex lectularius (Prokaryotes > Bacteria > Alphaproteobacteria > Rickettsia) (part 1 of 3)
Genes are placed on KEGG's reference pathway by orthology. The organism may not use every step.

Reaction sequence 1
1. Acetyl-[acyl-carrier protein] + Malonyl-[acyl-carrier protein] <=> Acetoacetyl-[acp]. Acetyl-[acyl-carrier protein] + Malonyl-[acyl-carrier protein] <=> Acetoacetyl-[acp] + CO2 + Acyl-carrier protein (R04355, EC 2.3.1.179). Catalysed by 3-oxoacyl-[acyl-carrier-protein] synthase II: fabF (LF884_06195).
2. Acetoacetyl-[acp] <=> (3R)-3-Hydroxybutanoyl-[acyl-carrier protein]. (3R)-3-Hydroxybutanoyl-[acyl-carrier protein] + NADP+ <=> Acetoacetyl-[acp] + NADPH + H+ (R04533, EC 1.1.1.100). Catalysed by 3-oxoacyl-[acyl-carrier protein] reductase: fabG (LF884_00650).
3. (3R)-3-Hydroxybutanoyl-[acyl-carrier protein] <=> But-2-enoyl-[acyl-carrier protein]. (3R)-3-Hydroxybutanoyl-[acyl-carrier protein] <=> But-2-enoyl-[acyl-carrier protein] + H2O (R04428, EC 4.2.1.59). Catalysed by 3-hydroxyacyl-[acyl-carrier-protein] dehydratase: fabZ (LF884_05075).
4. But-2-enoyl-[acyl-carrier protein] <=> Butyryl-[acp]. Butyryl-[acp] + NAD+ <=> But-2-enoyl-[acyl-carrier protein] + NADH + H+ (R04429, EC 1.3.1.9). Catalysed by enoyl-[acyl-carrier protein] reductase I: LF884_03505. Alternatively: Butyryl-[acp] + NADP+ <=> But-2-enoyl-[acyl-carrier protein] + NADPH + H+ (R04430, EC 1.3.1.10). Catalysed by enoyl-[acyl-carrier protein] reductase I: LF884_03505.
5. Butyryl-[acp] + Malonyl-[acyl-carrier protein] <=> 3-Oxohexanoyl-[acp]. Butyryl-[acp] + Malonyl-[acyl-carrier protein] <=> 3-Oxohexanoyl-[acp] + CO2 + Acyl-carrier protein (R04952, EC 2.3.1.179). Catalysed by 3-oxoacyl-[acyl-carrier-protein] synthase II: fabF.
6. 3-Oxohexanoyl-[acp] <=> (3R)-3-Hydroxyhexanoyl-[acyl-carrier protein]. (3R)-3-Hydroxyhexanoyl-[acyl-carrier protein] + NADP+ <=> 3-Oxohexanoyl-[acp] + NADPH + H+ (R04953, EC 1.1.1.100). Catalysed by 3-oxoacyl-[acyl-carrier protein] reductase: fabG.
7. (3R)-3-Hydroxyhexanoyl-[acyl-carrier protein] <=> trans-Hex-2-enoyl-[acp]. (3R)-3-Hydroxyhexanoyl-[acyl-carrier protein] <=> trans-Hex-2-enoyl-[acp] + H2O (R04954, EC 4.2.1.59). Catalysed by 3-hydroxyacyl-[acyl-carrier-protein] dehydratase: fabZ.
8. trans-Hex-2-enoyl-[acp] <=> Hexanoyl-[acp]. Hexanoyl-[acp] + NAD+ <=> trans-Hex-2-enoyl-[acp] + NADH + H+ (R04955, EC 1.3.1.9). Catalysed by enoyl-[acyl-carrier protein] reductase I: LF884_03505. Alternatively: Hexanoyl-[acp] + NADP+ <=> trans-Hex-2-enoyl-[acp] + NADPH + H+ (R04956, EC 1.3.1.10). Catalysed by enoyl-[acyl-carrier protein] reductase I: LF884_03505.
9. Hexanoyl-[acp] + Malonyl-[acyl-carrier protein] <=> 3-Oxooctanoyl-[acp]. Hexanoyl-[acp] + Malonyl-[acyl-carrier protein] <=> 3-Oxooctanoyl-[acp] + CO2 + Acyl-carrier protein (R04957, EC 2.3.1.179). Catalysed by 3-oxoacyl-[acyl-carrier-protein] synthase II: fabF.
10. 3-Oxooctanoyl-[acp] <=> (3R)-3-Hydroxyoctanoyl-[acyl-carrier protein]. (3R)-3-Hydroxyoctanoyl-[acyl-carrier protein] + NADP+ <=> 3-Oxooctanoyl-[acp] + NADPH + H+ (R04536, EC 1.1.1.100). Catalysed by 3-oxoacyl-[acyl-carrier protein] reductase: fabG.
11. (3R)-3-Hydroxyoctanoyl-[acyl-carrier protein] <=> trans-Oct-2-enoyl-[acp]. (3R)-3-Hydroxyoctanoyl-[acyl-carrier protein] <=> trans-Oct-2-enoyl-[acp] + H2O (R04537, EC 4.2.1.59). Catalysed by 3-hydroxyacyl-[acyl-carrier-protein] dehydratase: fabZ.
12. trans-Oct-2-enoyl-[acp] <=> Octanoyl-[acp]. Octanoyl-[acp] + NAD+ <=> trans-Oct-2-enoyl-[acp] + NADH + H+ (R04958, EC 1.3.1.9). Catalysed by enoyl-[acyl-carrier protein] reductase I: LF884_03505. Alternatively: Octanoyl-[acp] + NADP+ <=> trans-Oct-2-enoyl-[acp] + NADPH + H+ (R04959, EC 1.3.1.10). Catalysed by enoyl-[acyl-carrier protein] reductase I: LF884_03505.
13. Octanoyl-[acp] + Malonyl-[acyl-carrier protein] <=> 3-Oxodecanoyl-[acp]. Octanoyl-[acp] + Malonyl-[acyl-carrier protein] <=> 3-Oxodecanoyl-[acp] + CO2 + Acyl-carrier protein (R04960, EC 2.3.1.179). Catalysed by 3-oxoacyl-[acyl-carrier-protein] synthase II: fabF.
14. 3-Oxodecanoyl-[acp] <=> (3R)-3-Hydroxydecanoyl-[acyl-carrier protein]. (3R)-3-Hydroxydecanoyl-[acyl-carrier protein] + NADP+ <=> 3-Oxodecanoyl-[acp] + NADPH (R04534, EC 1.1.1.100). Catalysed by 3-oxoacyl-[acyl-carrier protein] reductase: fabG.
15. (3R)-3-Hydroxydecanoyl-[acyl-carrier protein] <=> trans-Dec-2-enoyl-[acp]. (3R)-3-Hydroxydecanoyl-[acyl-carrier protein] <=> trans-Dec-2-enoyl-[acp] + H2O (R04535, EC 4.2.1.59). Catalysed by 3-hydroxyacyl-[acyl-carrier-protein] dehydratase: fabZ.
16. trans-Dec-2-enoyl-[acp] <=> Decanoyl-[acp]. Decanoyl-[acp] + NAD+ <=> trans-Dec-2-enoyl-[acp] + NADH + H+ (R04961, EC 1.3.1.9). Catalysed by enoyl-[acyl-carrier protein] reductase I: LF884_03505. Alternatively: Decanoyl-[acp] + NADP+ <=> trans-Dec-2-enoyl-[acp] + NADPH + H+ (R04962, EC 1.3.1.10). Catalysed by enoyl-[acyl-carrier protein] reductase I: LF884_03505.
17. Decanoyl-[acp] + Malonyl-[acyl-carrier protein] <=> 3-Oxododecanoyl-[acp]. Decanoyl-[acp] + Malonyl-[acyl-carrier protein] <=> 3-Oxododecanoyl-[acp] + CO2 + Acyl-carrier protein (R04963, EC 2.3.1.179). Catalysed by 3-oxoacyl-[acyl-carrier-protein] synthase II: fabF.
18. 3-Oxododecanoyl-[acp] <=> (3R)-3-Hydroxydodecanoyl-[acyl-carrier protein]. (3R)-3-Hydroxydodecanoyl-[acyl-carrier protein] + NADP+ <=> 3-Oxododecanoyl-[acp] + NADPH + H+ (R04964, EC 1.1.1.100). Catalysed by 3-oxoacyl-[acyl-carrier protein] reductase: fabG.
19. (3R)-3-Hydroxydodecanoyl-[acyl-carrier protein] <=> trans-Dodec-2-enoyl-[acp]. (3R)-3-Hydroxydodecanoyl-[acyl-carrier protein] <=> trans-Dodec-2-enoyl-[acp] + H2O (R04965, EC 4.2.1.59). Catalysed by 3-hydroxyacyl-[acyl-carrier-protein] dehydratase: fabZ.
20. trans-Dodec-2-enoyl-[acp] <=> Dodecanoyl-[acyl-carrier protein]. Dodecanoyl-[acyl-carrier protein] + NAD+ <=> trans-Dodec-2-enoyl-[acp] + NADH + H+ (R04724, EC 1.3.1.9). Catalysed by enoyl-[acyl-carrier protein] reductase I: LF884_03505. Alternatively: Dodecanoyl-[acyl-carrier protein] + NADP+ <=> trans-Dodec-2-enoyl-[acp] + NADPH + H+ (R04725, EC 1.3.1.10). Catalysed by enoyl-[acyl-carrier protein] reductase I: LF884_03505.
21. Dodecanoyl-[acyl-carrier protein] + Malonyl-[acyl-carrier protein] <=> 3-Oxotetradecanoyl-[acp]. Dodecanoyl-[acyl-carrier protein] + Malonyl-[acyl-carrier protein] <=> 3-Oxotetradecanoyl-[acp] + CO2 + Acyl-carrier protein (R04726, EC 2.3.1.179). Catalysed by 3-oxoacyl-[acyl-carrier-protein] synthase II: fabF.
22. 3-Oxotetradecanoyl-[acp] <=> (3R)-3-Hydroxytetradecanoyl-[acyl-carrier protein]. (3R)-3-Hydroxytetradecanoyl-[acyl-carrier protein] + NADP+ <=> 3-Oxotetradecanoyl-[acp] + NADPH + H+ (R04566, EC 1.1.1.100). Catalysed by 3-oxoacyl-[acyl-carrier protein] reductase: fabG.
23. (3R)-3-Hydroxytetradecanoyl-[acyl-carrier protein] <=> trans-Tetradec-2-enoyl-[acp]. (3R)-3-Hydroxytetradecanoyl-[acyl-carrier protein] <=> trans-Tetradec-2-enoyl-[acp] + H2O (R04568, EC 4.2.1.59). Catalysed by 3-hydroxyacyl-[acyl-carrier-protein] dehydratase: fabZ.
24. trans-Tetradec-2-enoyl-[acp] <=> Tetradecanoyl-[acp]. Tetradecanoyl-[acp] + NAD+ <=> trans-Tetradec-2-enoyl-[acp] + NADH + H+ (R04966, EC 1.3.1.9). Catalysed by enoyl-[acyl-carrier protein] reductase I: LF884_03505. Alternatively: Tetradecanoyl-[acp] + NADP+ <=> trans-Tetradec-2-enoyl-[acp] + NADPH + H+ (R04967, EC 1.3.1.10). Catalysed by enoyl-[acyl-carrier protein] reductase I: LF884_03505.
25. Tetradecanoyl-[acp] + Malonyl-[acyl-carrier protein] <=> 3-Oxohexadecanoyl-[acp]. Tetradecanoyl-[acp] + Malonyl-[acyl-carrier protein] <=> 3-Oxohexadecanoyl-[acp] + CO2 + Acyl-carrier protein (R04968, EC 2.3.1.179). Catalysed by 3-oxoacyl-[acyl-carrier-protein] synthase II: fabF.
26. 3-Oxohexadecanoyl-[acp] <=> (3R)-3-Hydroxypalmitoyl-[acyl-carrier protein]. (3R)-3-Hydroxypalmitoyl-[acyl-carrier protein] + NADP+ <=> 3-Oxohexadecanoyl-[acp] + NADPH + H+ (R04543, EC 1.1.1.100). Catalysed by 3-oxoacyl-[acyl-carrier protein] reductase: fabG.
27. (3R)-3-Hydroxypalmitoyl-[acyl-carrier protein] <=> trans-Hexadec-2-enoyl-[acp]. (3R)-3-Hydroxypalmitoyl-[acyl-carrier protein] <=> trans-Hexadec-2-enoyl-[acp] + H2O (R04544, EC 4.2.1.59). Catalysed by 3-hydroxyacyl-[acyl-carrier-protein] dehydratase: fabZ.
28. trans-Hexadec-2-enoyl-[acp] <=> Hexadecanoyl-[acp]. Hexadecanoyl-[acp] + NAD+ <=> trans-Hexadec-2-enoyl-[acp] + NADH + H+ (R04969, EC 1.3.1.9). Catalysed by enoyl-[acyl-carrier protein] reductase I: LF884_03505. Alternatively: Hexadecanoyl-[acp] + NADP+ <=> trans-Hexadec-2-enoyl-[acp] + NADPH + H+ (R04970, EC 1.3.1.10). Catalysed by enoyl-[acyl-carrier protein] reductase I: LF884_03505.

Reaction sequence 2
1. Acetyl-CoA + Oxaloacetate <=> Citrate. Citrate + CoA <=> Acetyl-CoA + H2O + Oxaloacetate (R00351, EC 2.3.3.1). Catalysed by citrate synthase: LF884_02685.
2. Citrate <=> Isocitrate. Citrate <=> cis-Aconitate + H2O (R01325, EC 4.2.1.3). Catalysed by aconitate hydratase A / 2-methylisocitrate dehydratase: acnA (LF884_03865). Then: Isocitrate <=> cis-Aconitate + H2O (R01900, EC 4.2.1.3). Catalysed by aconitate hydratase A / 2-methylisocitrate dehydratase: acnA. Alternatively: Citrate <=> Isocitrate (R01324, EC 4.2.1.3). Catalysed by aconitate hydratase A / 2-methylisocitrate dehydratase: acnA.
3. Isocitrate <=> 2-Oxoglutarate. Isocitrate + NADP+ <=> Oxalosuccinate + NADPH + H+ (R01899, EC 1.1.1.42). Catalysed by isocitrate dehydrogenase: LF884_02630. Then: Oxalosuccinate <=> 2-Oxoglutarate + CO2 (R00268, EC 1.1.1.42). Catalysed by isocitrate dehydrogenase: LF884_02630. Alternatively: Isocitrate + NADP+ <=> 2-Oxoglutarate + CO2 + NADPH + H+ (R00267, EC 1.1.1.42). Catalysed by isocitrate dehydrogenase: LF884_02630.
4. 2-Oxoglutarate + Enzyme N6-(lipoyl)lysine => [Dihydrolipoyllysine-residue succinyltransferase] S-succinyldihydrolipoyllysine. 2-Oxoglutarate + Thiamin diphosphate <=> 3-Carboxy-1-hydroxypropyl-ThPP + CO2 (R00621, EC 1.2.4.2). Catalysed by 2-oxoglutarate dehydrogenase E1 component: LF884_06625. Then: 3-Carboxy-1-hydroxypropyl-ThPP + Enzyme N6-(lipoyl)lysine <=> [Dihydrolipoyllysine-residue succinyltransferase] S-succinyldihydrolipoyllysine + Thiamin diphosphate (R03316, EC 1.2.4.2). Catalysed by 2-oxoglutarate dehydrogenase E1 component: LF884_06625. Alternatively: 2-Oxoglutarate + Enzyme N6-(lipoyl)lysine <=> [Dihydrolipoyllysine-residue succinyltransferase] S-succinyldihydrolipoyllysine + CO2 (R01700, EC 1.2.4.2). Catalysed by 2-oxoglutarate dehydrogenase E1 component: LF884_06625.
5. [Dihydrolipoyllysine-residue succinyltransferase] S-succinyldihydrolipoyllysine => Succinyl-CoA + Enzyme N6-(dihydrolipoyl)lysine. Succinyl-CoA + Enzyme N6-(dihydrolipoyl)lysine <=> CoA + [Dihydrolipoyllysine-residue succinyltransferase] S-succinyldihydrolipoyllysine (R02570, EC 2.3.1.61). Catalysed by 2-oxoglutarate dehydrogenase E2 component (dihydrolipoamide succinyltransferase): odhB (LF884_00365).
6. Enzyme N6-(dihydrolipoyl)lysine <=> Enzyme N6-(lipoyl)lysine. Enzyme N6-(dihydrolipoyl)lysine + NAD+ <=> Enzyme N6-(lipoyl)lysine + NADH + H+ (R07618, EC 1.8.1.4). Catalysed by dihydrolipoyl dehydrogenase: lpdA (LF884_01665), lpdA (LF884_04740).
7. Succinyl-CoA <=> Succinate. ATP + Succinate + CoA <=> ADP + Orthophosphate + Succinyl-CoA (R00405, EC 6.2.1.5). Catalysed by succinyl-CoA synthetase alpha subunit: sucD (LF884_01330); succinyl-CoA synthetase beta subunit: sucC (LF884_01325).
8. Succinate <=> Fumarate. Quinone + Succinate <=> Hydroquinone + Fumarate (R02164, EC 1.3.5.1). Catalysed by succinate dehydrogenase flavoprotein subunit: sdhA (LF884_00310); succinate dehydrogenase iron-sulfur subunit: LF884_07700; succinate dehydrogenase cytochrome b subunit: sdhC (LF884_00295); succinate dehydrogenase membrane anchor subunit: sdhD (LF884_00300).
9. Fumarate <=> (S)-Malate. (S)-Malate <=> Fumarate + H2O (R01082, EC 4.2.1.2). Catalysed by fumarate hydratase, class II: fumC (LF884_04600).
10. (S)-Malate <=> Oxaloacetate. (S)-Malate + NAD+ <=> Oxaloacetate + NADH + H+ (R00342, EC 1.1.1.37). Catalysed by malate dehydrogenase: mdh (LF884_04960).

Reaction sequence 3
1. ADP <=> dADP. dADP + Thioredoxin disulfide + H2O <=> Thioredoxin + ADP (R02017, EC 1.17.4.1). Catalysed by ribonucleoside-diphosphate reductase alpha chain: LF884_00350; ribonucleoside-diphosphate reductase beta chain: LF884_00355.
2. dADP <=> dATP. ATP + dADP <=> ADP + dATP (R01137, EC 2.7.4.6). Catalysed by nucleoside-diphosphate kinase: ndk (LF884_00115).
3. New starting compound: GDP <=> dGDP. dGDP + Thioredoxin disulfide + H2O <=> GDP + Thioredoxin (R02019, EC 1.17.4.1). Catalysed by ribonucleoside-diphosphate reductase alpha chain: LF884_00350; ribonucleoside-diphosphate reductase beta chain: LF884_00355.
4. dGDP <=> dGTP. ATP + dGDP <=> ADP + dGTP (R01857, EC 2.7.4.6). Catalysed by nucleoside-diphosphate kinase: ndk.
5. New starting compound: CDP <=> dCDP. dCDP + Thioredoxin disulfide + H2O <=> Thioredoxin + CDP (R02024, EC 1.17.4.1). Catalysed by ribonucleoside-diphosphate reductase alpha chain: LF884_00350; ribonucleoside-diphosphate reductase beta chain: LF884_00355.
6. dCDP <=> dCTP. ATP + dCDP <=> ADP + dCTP (R02326, EC 2.7.4.6). Catalysed by nucleoside-diphosphate kinase: ndk.
7. New starting compound: UDP <=> dUDP. dUDP + Thioredoxin disulfide + H2O <=> Thioredoxin + UDP (R02018, EC 1.17.4.1). Catalysed by ribonucleoside-diphosphate reductase alpha chain: LF884_00350; ribonucleoside-diphosphate reductase beta chain: LF884_00355.
8. dUDP <=> dUTP. ATP + dUDP <=> ADP + dUTP (R02331, EC 2.7.4.6). Catalysed by nucleoside-diphosphate kinase: ndk.

Reaction sequence 4
1. GTP <=> Formamidopyrimidine nucleoside triphosphate. GTP + H2O <=> Formamidopyrimidine nucleoside triphosphate (R00428, EC 3.5.4.16). Catalysed by GTP cyclohydrolase IA: folE (LF884_04815).
2. Formamidopyrimidine nucleoside triphosphate <=> 2,5-Diaminopyrimidine nucleoside triphosphate. Formamidopyrimidine nucleoside triphosphate + H2O <=> 2,5-Diaminopyrimidine nucleoside triphosphate + Formate (R05046, EC 3.5.4.16). Catalysed by GTP cyclohydrolase IA: folE.
3. 2,5-Diaminopyrimidine nucleoside triphosphate <=> 2,5-Diamino-6-(5'-triphosphoryl-3',4'-trihydroxy-2'-oxopentyl)-amino-4-oxopyrimidine (R05048, EC 3.5.4.16). Catalysed by GTP cyclohydrolase IA: folE.
4. 2,5-Diamino-6-(5'-triphosphoryl-3',4'-trihydroxy-2'-oxopentyl)-amino-4-oxopyrimidine <=> 7,8-Dihydroneopterin 3'-triphosphate. 7,8-Dihydroneopterin 3'-triphosphate + H2O <=> 2,5-Diamino-6-(5'-triphosphoryl-3',4'-trihydroxy-2'-oxopentyl)-amino-4-oxopyrimidine (R04639, EC 3.5.4.16). Catalysed by GTP cyclohydrolase IA: folE.
5. 7,8-Dihydroneopterin 3'-triphosphate <=> 6-Carboxy-5,6,7,8-tetrahydropterin. 7,8-Dihydroneopterin 3'-triphosphate + H2O <=> 6-Carboxy-5,6,7,8-tetrahydropterin + Acetaldehyde + Triphosphate (R09959, EC 4.1.2.50). Catalysed by 6-pyruvoyltetrahydropterin/6-carboxytetrahydropterin synthase: LF884_02670.
6. 6-Carboxy-5,6,7,8-tetrahydropterin <=> 7-Carboxy-7-carbaguanine. 6-Carboxy-5,6,7,8-tetrahydropterin <=> 7-Carboxy-7-carbaguanine + Ammonia (R10002, EC 4.3.99.3). Catalysed by 7-carboxy-7-deazaguanine synthase: LF884_00780.
7. 7-Carboxy-7-carbaguanine <=> 7-Cyano-7-carbaguanine. 2 ATP + Ammonia + 7-Carboxy-7-carbaguanine <=> 2 AMP + 2 Diphosphate + 7-Cyano-7-carbaguanine (R09978, EC 6.3.4.20). Catalysed by 7-cyano-7-deazaguanine synthase: queC (LF884_03780).
8. 7-Cyano-7-carbaguanine <=> 7-Aminomethyl-7-carbaguanine. 7-Aminomethyl-7-carbaguanine + 2 NADP+ <=> 7-Cyano-7-carbaguanine + 2 NADPH + 2 H+ (R07605, EC 1.7.1.13). Catalysed by 7-cyano-7-deazaguanine reductase: queF (LF884_03855).

Reaction sequence 5
1. UDP <=> dUDP. Reaction R02018 (LF884_00350, LF884_00355), as in step 7 of reaction sequence 3.
2. dUDP <=> dUTP. Reaction R02331 (ndk), as in step 8 of reaction sequence 3.
3. dUTP <=> dUMP. dUTP + H2O <=> dUMP + Diphosphate (R02100, EC 3.6.1.23). Catalysed by dUTP diphosphatase: dut (LF884_06545).
4. dUMP <=> dTMP. 5,10-Methylenetetrahydrofolate + dUMP + NADPH + H+ <=> Tetrahydrofolate + dTMP + NADP+ (R06613, EC 2.1.1.148). Catalysed by thymidylate synthase (FAD): thyX (LF884_04125).
5. dTMP <=> dTDP. ATP + dTMP <=> ADP + dTDP (R02094, EC 2.7.4.9). Catalysed by dTMP kinase: tmk (LF884_03990).
6. dTDP <=> dTTP. ATP + dTDP <=> ADP + dTTP (R02093, EC 2.7.4.6). Catalysed by nucleoside-diphosphate kinase: ndk.

Reaction sequence 6
1. UMP <=> UDP. ATP + UMP <=> ADP + UDP (R00158, EC 2.7.4.22). Catalysed by uridylate kinase: pyrH (LF884_06410).
2. UDP <=> UTP. ATP + UDP <=> ADP + UTP (R00156, EC 2.7.4.6). Catalysed by nucleoside-diphosphate kinase: ndk.
3. UTP <=> CTP. ATP + UTP + Ammonia <=> ADP + Orthophosphate + CTP (R00571, EC 6.3.4.2). Catalysed by CTP synthase: LF884_07515. Alternatively: ATP + UTP + L-Glutamine + H2O <=> ADP + Orthophosphate + CTP + L-Glutamate (R00573, EC 6.3.4.2). Catalysed by CTP synthase: LF884_07515.
4. CTP <=> CDP. ATP + CDP <=> ADP + CTP (R00570, EC 2.7.4.6). Catalysed by nucleoside-diphosphate kinase: ndk.

Reaction sequence 7
1. D-Fructose 6-phosphate + D-Glyceraldehyde 3-phosphate <=> D-Erythrose 4-phosphate + D-Xylulose 5-phosphate (R01067, EC 2.2.1.1). Catalysed by transketolase: tkt (LF884_03455).
2. D-Erythrose 4-phosphate + D-Fructose 6-phosphate <=> Sedoheptulose 7-phosphate + D-Glyceraldehyde 3-phosphate. Sedoheptulose 7-phosphate + D-Glyceraldehyde 3-phosphate <=> D-Erythrose 4-phosphate + D-Fructose 6-phosphate (R08575, EC 2.2.1.2). Catalysed by transaldolase: fsa (LF884_00090).
3. Sedoheptulose 7-phosphate + D-Glyceraldehyde 3-phosphate <=> D-Ribose 5-phosphate + D-Xylulose 5-phosphate (R01641, EC 2.2.1.1). Catalysed by transketolase: tkt.
4. D-Xylulose 5-phosphate <=> D-Ribulose 5-phosphate. D-Ribulose 5-phosphate <=> D-Xylulose 5-phosphate (R01529, EC 5.1.3.1). Catalysed by ribulose-phosphate 3-epimerase: rpe (LF884_01640).
5. D-Ribulose 5-phosphate <=> D-Ribose 5-phosphate. D-Ribose 5-phosphate <=> D-Ribulose 5-phosphate (R01056, EC 5.3.1.6). Catalysed by ribose 5-phosphate isomerase B: rpiB (LF884_00855).

Reaction sequence 8
1. Octanoyl-[acp] <=> [Lipoyl-carrier protein E2]-N6-octanoyl-L-lysine. Octanoyl-[acp] + Lipoyl-carrier protein E2 <=> [Lipoyl-carrier protein E2]-N6-octanoyl-L-lysine + Acyl-carrier protein (R12427, EC 2.3.1.181). Catalysed by lipoyl(octanoyl) transferase: lipB (LF884_00155).
2. [Lipoyl-carrier protein E2]-N6-octanoyl-L-lysine <=> Enzyme N6-(dihydrolipoyl)lysine. [Lipoyl-carrier protein E2]-N6-octanoyl-L-lysine + [Fe-S] cluster scaffold protein carrying a [4Fe-4S]2+ cluster + 2 S-Adenosyl-L-methionine + 2 Reduced [2Fe-2S] ferredoxin + 8 H+ <=> Enzyme N6-(dihydrolipoyl)lysine + [Fe-S] cluster scaffold protein + 2 Hydrogen sulfide + 4 Fe2+ + 2 L-Methionine + 2 5'-Deoxyadenosine + 2 Oxidized [2Fe-2S] ferredoxin (R12423, EC 2.8.1.8). Catalysed by lipoyl synthase: lipA (LF884_05125).
3. From the substrate of step 1: Octanoyl-[acp] <=> [Glycine cleavage system H]-N6-octanoyl-L-lysine. Octanoyl-[acp] + Glycine cleavage system H <=> [Glycine cleavage system H]-N6-octanoyl-L-lysine + Acyl-carrier protein (R12428, EC 2.3.1.181). Catalysed by lipoyl(octanoyl) transferase: lipB.
4. [Glycine cleavage system H]-N6-octanoyl-L-lysine <=> Dihydrolipoylprotein. [Glycine cleavage system H]-N6-octanoyl-L-lysine + [Fe-S] cluster scaffold protein carrying a [4Fe-4S]2+ cluster + 2 S-Adenosyl-L-methionine + 2 Reduced [2Fe-2S] ferredoxin + 8 H+ <=> Dihydrolipoylprotein + [Fe-S] cluster scaffold protein + 2 Hydrogen sulfide + 4 Fe2+ + 2 L-Methionine + 2 5'-Deoxyadenosine + 2 Oxidized [2Fe-2S] ferredoxin (R12424, EC 2.8.1.8). Catalysed by lipoyl synthase: lipA.

Reaction sequence 9
1. Phosphatidate <=> CDP-diacylglycerol. CTP + Phosphatidate <=> Diphosphate + CDP-diacylglycerol (R01799, EC 2.7.7.41). Catalysed by phosphatidate cytidylyltransferase: LF884_00500.
2. CDP-diacylglycerol <=> Phosphatidylserine. CDP-diacylglycerol + L-Serine <=> CMP + Phosphatidylserine (R01800, EC 2.7.8.8). Catalysed by CDP-diacylglycerol---serine O-phosphatidyltransferase: LF884_06285.
3. Phosphatidylserine <=> Phosphatidylethanolamine. Phosphatidylserine <=> Phosphatidylethanolamine + CO2 (R02055, EC 4.1.1.65). Catalysed by phosphatidylserine decarboxylase: LF884_06280.

Reaction sequence 10
1. (S)-Malate <=> Pyruvate + CO2. (S)-Malate + NADP+ <=> Pyruvate + CO2 + NADPH + H+ (R00216, EC 1.1.1.40). Catalysed by malate dehydrogenase (oxaloacetate-decarboxylating)(NADP+): LF884_06680.
2. Pyruvate <=> Phosphoenolpyruvate. ATP + Pyruvate + Orthophosphate <=> AMP + Phosphoenolpyruvate + Diphosphate (R00206, EC 2.7.9.1). Catalysed by pyruvate, orthophosphate dikinase: ppdK (LF884_04780).

Reaction sequence 11
1. UDP-N-acetyl-alpha-D-glucosamine <=> UDP-N-acetyl-D-mannosamine (R00420, EC 5.1.3.14). Catalysed by UDP-N-acetylglucosamine 2-epimerase (non-hydrolysing): wecB (LF884_02325).
2. UDP-N-acetyl-D-mannosamine <=> UDP-N-acetyl-D-mannosaminouronate. UDP-N-acetyl-D-mannosamine + 2 NAD+ + H2O <=> UDP-N-acetyl-D-mannosaminouronate + 2 NADH + 2 H+ (R03317, EC 1.1.1.336). Catalysed by UDP-N-acetyl-D-mannosaminuronic acid dehydrogenase: LF884_02320.

Reaction sequence 12 (genes listed for only part of it)
1. UDP-N-acetyl-alpha-D-glucosamine <=> UDP-3-O-(3-hydroxytetradecanoyl)-N-acetylglucosamine. (3R)-3-Hydroxytetradecanoyl-[acyl-carrier protein] + UDP-N-acetyl-alpha-D-glucosamine <=> Acyl-carrier protein + UDP-3-O-(3-hydroxytetradecanoyl)-N-acetylglucosamine (R04567, EC 2.3.1.129). Catalysed by UDP-N-acetylglucosamine acyltransferase: lpxA (LF884_05070).
2. UDP-3-O-(3-hydroxytetradecanoyl)-N-acetylglucosamine <=> UDP-3-O-(3-hydroxytetradecanoyl)-D-glucosamine. UDP-3-O-(3-hydroxytetradecanoyl)-N-acetylglucosamine + H2O <=> UDP-3-O-(3-hydroxytetradecanoyl)-D-glucosamine + Acetate (R04587, EC 3.5.1.108). Catalysed by UDP-3-O-[3-hydroxymyristoyl] N-acetylglucosamine deacetylase: lpxC (LF884_06930), lpxC (LF884_06980).
3. UDP-3-O-(3-hydroxytetradecanoyl)-D-glucosamine <=> UDP-2,3-bis(3-hydroxytetradecanoyl)glucosamine. UDP-3-O-(3-hydroxytetradecanoyl)-D-glucosamine + (3R)-3-Hydroxytetradecanoyl-[acyl-carrier protein] <=> UDP-2,3-bis(3-hydroxytetradecanoyl)glucosamine + Acyl-carrier protein (R04550, EC 2.3.1.191). Catalysed by UDP-3-O-[3-hydroxymyristoyl] glucosamine N-acyltransferase: lpxD (LF884_05080).
4. UDP-2,3-bis(3-hydroxytetradecanoyl)glucosamine <=> Lipid X. UDP-2,3-bis(3-hydroxytetradecanoyl)glucosamine + H2O <=> UMP + Lipid X (R04549, EC 3.6.1.54). Catalysed by UDP-2,3-diacylglucosamine hydrolase: lpxI (LF884_05065).
5. UDP-2,3-bis(3-hydroxytetradecanoyl)glucosamine + Lipid X <=> Lipid A disaccharide. UDP-2,3-bis(3-hydroxytetradecanoyl)glucosamine + Lipid X <=> UDP + Lipid A disaccharide (R04606, EC 2.4.1.182). Catalysed by lipid-A-disaccharide synthase: lpxB (LF884_05225).
6. Lipid A disaccharide <=> 2,3,2'3'-Tetrakis(3-hydroxytetradecanoyl)-D-glucosaminyl-1,6-beta-D-glucosamine 1,4'-bisphosphate. ATP + Lipid A disaccharide <=> ADP + 2,3,2'3'-Tetrakis(3-hydroxytetradecanoyl)-D-glucosaminyl-1,6-beta-D-glucosamine 1,4'-bisphosphate (R04657, EC 2.7.1.130). Catalysed by tetraacyldisaccharide 4'-kinase: lpxK (LF884_01805).
7. 2,3,2'3'-Tetrakis(3-hydroxytetradecanoyl)-D-glucosaminyl-1,6-beta-D-glucosamine 1,4'-bisphosphate <=> 3-Deoxy-D-manno-octulosonyl-lipid IV(A). 2,3,2'3'-Tetrakis(3-hydroxytetradecanoyl)-D-glucosaminyl-1,6-beta-D-glucosamine 1,4'-bisphosphate + CMP-3-deoxy-D-manno-octulosonate <=> 3-Deoxy-D-manno-octulosonyl-lipid IV(A) + CMP (R04658, EC 2.4.99.12). Catalysed by 3-deoxy-D-manno-octulosonic-acid transferase: waaA (LF884_02745).
8. 3-Deoxy-D-manno-octulosonyl-lipid IV(A) <=> KDO2-lipid IVA. 3-Deoxy-D-manno-octulosonyl-lipid IV(A) + CMP-3-deoxy-D-manno-octulosonate <=> KDO2-lipid IVA + CMP (R05074, EC 2.4.99.13). Catalysed by 3-deoxy-D-manno-octulosonic-acid transferase: waaA.
9. KDO2-lipid IVA <=> Lauroyl-KDO2-lipid IV(A). Dodecanoyl-[acyl-carrier protein] + KDO2-lipid IVA <=> Lauroyl-KDO2-lipid IV(A) + Acyl-carrier protein (R05146, EC 2.3.1.241). Catalysed by Kdo2-lipid IVA lauroyltransferase/acyltransferase: LF884_01810.
10. Lauroyl-KDO2-lipid IV(A) <=> KDO2-lipid A. Reaction R05075. No gene is listed for this step.

Reaction sequence 13 (genes listed for only part of it)
1. L-Aspartate <=> 4-Phospho-L-aspartate. ATP + L-Aspartate <=> ADP + 4-Phospho-L-aspartate (R00480, EC 2.7.2.4). Catalysed by aspartate kinase: LF884_07790.
2. 4-Phospho-L-aspartate <=> L-Aspartate 4-semialdehyde. L-Aspartate 4-semialdehyde + Orthophosphate + NADP+ <=> 4-Phospho-L-aspartate + NADPH + H+ (R02291, EC 1.2.1.11). Catalysed by aspartate-semialdehyde dehydrogenase: asd (LF884_02865).
3. L-Aspartate 4-semialdehyde <=> (2S,4S)-4-Hydroxy-2,3,4,5-tetrahydrodipicolinate. L-Aspartate 4-semialdehyde + Pyruvate <=> (2S,4S)-4-Hydroxy-2,3,4,5-tetrahydrodipicolinate + H2O (R10147, EC 4.3.3.7). Catalysed by 4-hydroxy-tetrahydrodipicolinate synthase: dapA (LF884_00210).
4. (2S,4S)-4-Hydroxy-2,3,4,5-tetrahydrodipicolinate <=> 2,3,4,5-Tetrahydrodipicolinate. 2,3,4,5-Tetrahydrodipicolinate + NAD+ + H2O <=> (2S,4S)-4-Hydroxy-2,3,4,5-tetrahydrodipicolinate + NADH + H+ (R04198, EC 1.17.1.8). Catalysed by 4-hydroxy-tetrahydrodipicolinate reductase: dapB (LF884_05195). Alternatively: 2,3,4,5-Tetrahydrodipicolinate + NADP+ + H2O <=> (2S,4S)-4-Hydroxy-2,3,4,5-tetrahydrodipicolinate + NADPH + H+ (R04199, EC 1.17.1.8). Catalysed by 4-hydroxy-tetrahydrodipicolinate reductase: dapB.
5. 2,3,4,5-Tetrahydrodipicolinate <=> N-Succinyl-2-L-amino-6-oxoheptanedioate. Succinyl-CoA + 2,3,4,5-Tetrahydrodipicolinate + H2O <=> CoA + N-Succinyl-2-L-amino-6-oxoheptanedioate (R04365, EC 2.3.1.117). Catalysed by 2,3,4,5-tetrahydropyridine-2,6-dicarboxylate N-succinyltransferase: dapD (LF884_00490).
6. N-Succinyl-2-L-amino-6-oxoheptanedioate <=> N-Succinyl-LL-2,6-diaminoheptanedioate. Reaction R04475. No gene is listed for this step.
7. N-Succinyl-LL-2,6-diaminoheptanedioate <=> LL-2,6-Diaminoheptanedioate. N-Succinyl-LL-2,6-diaminoheptanedioate + H2O <=> Succinate + LL-2,6-Diaminoheptanedioate (R02734, EC 3.5.1.18). Catalysed by succinyl-diaminopimelate desuccinylase: dapE (LF884_01140).
8. LL-2,6-Diaminoheptanedioate <=> meso-2,6-Diaminoheptanedioate (R02735, EC 5.1.1.7). Catalysed by diaminopimelate epimerase: dapF (LF884_04870).
9. meso-2,6-Diaminoheptanedioate <=> L-Lysine. Reaction R00451. No gene is listed for this step.

Reaction sequence 14 (genes listed for only part of it)
1. Malonyl-[acyl-carrier protein] <=> Malonyl-[acp] methyl ester. Reaction R09543. No gene is listed for this step.

This pathway is Metabolic pathways - Rickettsia endosymbiont of Cimex lectularius.
KEGG pathway rex01100
Class: Pathway map
